Purine metabolism in an organism or community that the file does not name
Subsystem of Model Exported from COBRA Toolbox (duartetorreserick/Genome-scale_metabolic_reconstruction), a genome-scale metabolic model of an organism or community that the file does not name. It holds 5 reactions and 65 genes.
The model file names no subsystems; reactions are grouped by the subsystem or pathway that their identifiers have in BiGG, VMH, KEGG or MetaCyc, so a group may be only a fragment of its pathway.

- H2O + ATP → H+ + ADP + phosphate in the cytosol. ATP phosphohydrolase (protein-secreting) (EC 3.6.1.15, 3.6.1.3), encoded by G_PHVUL.010G116600 or G_PHVUL.003G146400 or G_PHVUL.003G172100 or G_PHVUL.003G194800 or G_PHVUL.003G210300 or G_PHVUL.003G256600 or G_PHVUL.009G167100 or G_PHVUL.009G159300 or G_PHVUL.009G048700 or G_PHVUL.009G048600 or G_PHVUL.009G139100 or G_PHVUL.005G042400 or G_PHVUL.005G131600 or G_PHVUL.005G069600 or G_PHVUL.011G084000 or G_PHVUL.011G054900 or G_PHVUL.011G136100 or G_PHVUL.011G043100 or G_PHVUL.011G174800 or G_PHVUL.008G044800 or G_PHVUL.008G290000 or G_PHVUL.008G016200 or G_PHVUL.008G044900 or G_PHVUL.004G024800 or G_PHVUL.004G025000 or G_PHVUL.004G024900 or G_PHVUL.004G024700 or G_PHVUL.004G102900 or G_PHVUL.004G103500 or G_PHVUL.007G106400 or G_PHVUL.007G076300 or G_PHVUL.001G075200 or G_PHVUL.006G145500 or G_PHVUL.006G220700 or G_PHVUL.006G127800 or G_PHVUL.006G115600 or G_PHVUL.006G000500 or G_PHVUL.002G161000 or G_PHVUL.002G294200 or G_PHVUL.002G116601 or G_PHVUL.002G165700 or G_PHVUL.002G166100 or G_PHVUL.002G166000 or G_PHVUL.002G165800 or G_PHVUL.001G099900 or G_PHVUL.001G100100 or G_PHVUL.002G084900 or G_PHVUL.002G120700. Rhea 13065; KEGG R00086.
- H2O + ATP → H+ + AMP + diphosphate in the cytosol. ATP pyrophosphohydrolase (EC 3.6.1.8), encoded by G_PHVUL.010G082100 or G_PHVUL.003G126800 or G_PHVUL.003G135600 or G_PHVUL.L000462 or G_PHVUL.009G231500 or G_PHVUL.005G165000 or G_PHVUL.011G067900 or G_PHVUL.011G169700 or G_PHVUL.008G013800 or G_PHVUL.007G062500 or G_PHVUL.001G128600 or G_PHVUL.002G303900 or G_PHVUL.007G236950 or G_PHVUL.004G176900 or G_PHVUL.011G014800 or G_PHVUL.003G210800. Rhea 14246; KEGG R00087.
- ATP + ammonium + hydrogencarbonate ⇌ H+ + H2O + ADP + carbamoyl phosphate in the cytosol. ATP:carbamate phosphotransferase (EC 2.7.2.2), no gene assigned. Rhea 10155; KEGG R00150.
- H2O + ADP ⇌ H+ + phosphate + AMP in the cytosol. ATP pyrophosphohydrolase (EC 3.6.1.5), encoded by G_PHVUL.001G099900 or G_PHVUL.001G100100 or G_PHVUL.002G084900 or G_PHVUL.002G120700. KEGG R00122.
- ATP + ammonium + XMP ⇌ 2 H+ + AMP + diphosphate + GMP in the cytosol. Xanthosine-5'-phosphate:ammonia ligase (AMP-forming), encoded by G_PHVUL.002G290100. Rhea 18302; KEGG R01230.

Genes: G_PHVUL.010G116600, G_PHVUL.003G146400, G_PHVUL.003G172100, G_PHVUL.003G194800, G_PHVUL.003G210300, G_PHVUL.003G256600, G_PHVUL.009G167100, G_PHVUL.009G159300, G_PHVUL.009G048700, G_PHVUL.009G048600, G_PHVUL.009G139100, G_PHVUL.005G042400, G_PHVUL.005G131600, G_PHVUL.005G069600, G_PHVUL.011G084000, G_PHVUL.011G054900, G_PHVUL.011G136100, G_PHVUL.011G043100, G_PHVUL.011G174800, G_PHVUL.008G044800, G_PHVUL.008G290000, G_PHVUL.008G016200, G_PHVUL.008G044900, G_PHVUL.004G024800, G_PHVUL.004G025000, G_PHVUL.004G024900, G_PHVUL.004G024700, G_PHVUL.004G102900, G_PHVUL.004G103500, G_PHVUL.007G106400, G_PHVUL.007G076300, G_PHVUL.001G075200, G_PHVUL.006G145500, G_PHVUL.006G220700, G_PHVUL.006G127800, G_PHVUL.006G115600, G_PHVUL.006G000500, G_PHVUL.002G161000, G_PHVUL.002G294200, G_PHVUL.002G116601, G_PHVUL.002G165700, G_PHVUL.002G166100, G_PHVUL.002G166000, G_PHVUL.002G165800, G_PHVUL.001G099900, G_PHVUL.001G100100, G_PHVUL.002G084900, G_PHVUL.002G120700, G_PHVUL.010G082100, G_PHVUL.003G126800, G_PHVUL.003G135600, G_PHVUL.L000462, G_PHVUL.009G231500, G_PHVUL.005G165000, G_PHVUL.011G067900, G_PHVUL.011G169700, G_PHVUL.008G013800, G_PHVUL.007G062500, G_PHVUL.001G128600, G_PHVUL.002G303900, G_PHVUL.007G236950, G_PHVUL.004G176900, G_PHVUL.011G014800, G_PHVUL.003G210800, G_PHVUL.002G290100